AGORA2 Streptococcus mutans A9: Galactose metabolism
Organism: Streptococcus mutans A9
10 reactions and 14 genes.

1. 6-phospho-beta-galactosidase, EC 3.2.1.85
   H2O + Lactose 6-phosphate <-> 6-Phospho-D-galactose + D-glucose  (cytosol)

2. 6-phospho-beta-galactosidase, EC 3.2.1.85
   H2O + Lactose 6-phosphate <-> 6-Phospho-D-galactose + beta D-glucose  (cytosol)
   Genes: SMU54_RS04045 or WP_002265219.1

3. galactose-6-phosphate isomerase, EC 5.3.1.26
   6-Phospho-D-galactose <-> D-Tagatose 6-phosphate  (cytosol)
   Genes: SMU54_RS00050 or SMU54_RS00055

4. Galactokinase, EC 2.7.1.6
   ATP + D-Galactose -> ADP + D-galactopyranose 1-phosphate + H+  (cytosol)
   Genes: SMU54_RS08555 or I6L88_RS04830

5. Galactose-1-Phosphate Uridylyltransferase, EC 2.7.7.10, 2.7.7.64
   D-galactopyranose 1-phosphate + H+ + UTP <-> Diphosphate + UDP-D-galactose(2-)  (cytosol)
   Genes: WP_002280477.1 or SMU54_RS08550

6. UDPglucose 4-Epimerase, EC 5.1.3.2
   UDPglucose <-> UDP-D-galactose(2-)  (cytosol)
   Genes: pgfE or SMU54_RS07510 or SMU54_RS08545

7. UDPglucose-Hexose-1-Phosphate Uridylyltransferase, EC 2.7.7.12
   D-galactopyranose 1-phosphate + UDPglucose <-> D-Glucose 1-phosphate + UDP-D-galactose(2-)  (cytosol)

8. UTP-Glucose-1-Phosphate Uridylyltransferase, EC 2.7.7.9
   D-Glucose 1-phosphate + H+ + UTP <-> Diphosphate + UDPglucose  (cytosol)
   Genes: WP_002268014.1 or SMU54_RS02295

9. 1,4-Lactone hydroxyacylhydrolase
   1,4-Lactone + H2O <-> 4-Hydroxyacid + H+  (cytosol)
   Genes: WP_002267295.1

10. Tagatose-bisphosphate aldolase, EC 4.1.2.40
   D-Tagatose 1,6-biphosphate <-> Dihydroxyacetone phosphate + Glyceraldehyde 3-phosphate  (cytosol)